One subsystem of Lactobacillus salivarius strain JCM 1230 (Tjmoutinho/Lactobacillus), a genome-scale metabolic model of Ligilactobacillus salivarius: 6 reactions and 7 genes.
The model file names no subsystems; reactions are grouped by the subsystem or pathway that their identifiers have in BiGG, VMH, KEGG or MetaCyc, so a group may be only a fragment of its pathway.

1. ATP:alpha-D-glucose-1-phosphate adenylyltransferase, EC 2.7.7.27
   ATP + Glucose-1-phosphate <-> PPi + ADPglucose  (cytosol)
   Genes: 1624__SBML_DOT1SBML_DOT__peg_._833 and 1624__SBML_DOT1SBML_DOT__peg_._834

2. alpha,alpha-Trehalose:orthophosphate beta-D-glucosyltransferase, EC 2.4.1.64
   Phosphate + TRHL <-> D-Glucose + beta-D-Glucose 1-phosphate  (cytosol)
   Genes: 1624__SBML_DOT1SBML_DOT__peg_._821

3. Maltose:phosphate 1-beta-D-glucosyltransferase, EC 2.4.1.8
   Phosphate + Maltose <-> D-Glucose + beta-D-Glucose 1-phosphate  (cytosol)
   Genes: 1624__SBML_DOT1SBML_DOT__peg_._821

4. alpha,alpha-Trehalose-6-phosphate phosphoglucohydrolase, EC 3.2.1.122, 3.2.1.93
   H2O + Trehalose 6-phosphate <-> D-Glucose + D-glucose-6-phosphate  (cytosol)
   Genes: 1624__SBML_DOT1SBML_DOT__peg_._1054 or 1624__SBML_DOT1SBML_DOT__peg_._1278

5. beta-D-Glucose 1-phosphate 1,6-phosphomutase, EC 5.4.2.6
   beta-D-Glucose 1-phosphate <-> beta-D-Glucose 6-phosphate  (cytosol)
   Genes: 1624__SBML_DOT1SBML_DOT__peg_._820 or 1624__SBML_DOT1SBML_DOT__peg_._820

6. 3-phospho-D-glyceroyl-phosphate:alpha-D-glucose-1-phosphate 6-phosphotransferase, EC 2.7.1.106
   H+ + Glucose-1-phosphate + 1,3-Bisphospho-D-glycerate <-> 3-Phosphoglycerate + alpha-D-glucose-1,6-biphosphate  (cytosol)
   Genes: 1624__SBML_DOT1SBML_DOT__peg_._401

Subsystem: Starch and sucrose metabolism